Fatty acid synthesis in an organism or community that the file does not name (part 1 of 2)
Subsystem of Pseudomonas_E_sp_S36_bc31_testmultiplegenomes (TheMEMOLab/SalmonMicrobialGenomeAtlas_SMGA), a genome-scale metabolic model of an organism or community that the file does not name. It holds 102 reactions and 37 genes.

- 10-methyl-3-hydroxy-dodecanoyl-ACP → 10-methyl-trans-dodec-2-enoyl-ACP + H2O in the cytosol. 10-methyl-3-hydroxy-dodecanoyl-ACP hydro-lyase, encoded by Pseudomonas_E_sp._S36_bc31__testmultiplegenomes.RAST.CDS.2960 or Pseudomonas_E_sp._S36_bc31__testmultiplegenomes.RAST.CDS.5961.
- 10-methyl-trans-dodec-2-enoyl-ACP + H+ + NADH → 10-methyl-dodecanoyl-ACP + NAD+ in the cytosol. 10-methyl-trans-dodec-2-enoyl-ACPNAD+ oxidoreductase (A-specific), encoded by Pseudomonas_E_sp._S36_bc31__testmultiplegenomes.RAST.CDS.656.
- 11-methyl-3-hydroxy-dodecanoyl-ACP → 11-methyl-trans-dodec-2-enoyl-ACP + H2O in the cytosol. 11-methyl-3-hydroxy-dodecanoyl-ACP hydro-lyase, encoded by Pseudomonas_E_sp._S36_bc31__testmultiplegenomes.RAST.CDS.5961 or Pseudomonas_E_sp._S36_bc31__testmultiplegenomes.RAST.CDS.2960.
- 11-methyl-trans-dodec-2-enoyl-ACP + H+ + NADH → 11-methyl-dodecanoyl-ACP + NAD+ in the cytosol. 11-methyl-trans-dodec-2-enoyl-ACPNAD+ oxidoreductase (A-specific), encoded by Pseudomonas_E_sp._S36_bc31__testmultiplegenomes.RAST.CDS.656.
- (R)-3-hydroxy-cis-dodec-5-enoyl-[acyl-carrier protein] → H2O + trans-3-cis-5-dodecenoyl-[acyl-carrier protein] in the cytosol. 3-hydroxyacyl-[acyl-carrier-protein] dehydratase (n-C12:1) (EC 4.2.1.61), encoded by Pseudomonas_E_sp._S36_bc31__testmultiplegenomes.RAST.CDS.5961 or Pseudomonas_E_sp._S36_bc31__testmultiplegenomes.RAST.CDS.2960.
- 12-methyl-3-hydroxy-tetra-decanoyl-ACP → 12-methyl-trans-tetra-dec-2-enoyl-ACP + H2O in the cytosol. 12-methyl-3-hydroxy-tetra-decanoyl-ACP hydro-lyase, encoded by Pseudomonas_E_sp._S36_bc31__testmultiplegenomes.RAST.CDS.5961.
- 12-methyl-trans-tetra-dec-2-enoyl-ACP + H+ + NADH → 12-methyl-tetra-decanoyl-ACP + NAD+ in the cytosol. 12-methyl-trans-tetra-dec-2-enoyl-ACPNAD+ oxidoreductase (A-specific), encoded by Pseudomonas_E_sp._S36_bc31__testmultiplegenomes.RAST.CDS.656.
- 13-methyl-3-hydroxy-tetra-decanoyl-ACP → 13-methyl-trans-tetra-dec-2-enoyl-ACP + H2O in the cytosol. 13-methyl-3-hydroxy-tetra-decanoyl-ACP hydro-lyase, encoded by Pseudomonas_E_sp._S36_bc31__testmultiplegenomes.RAST.CDS.5961.
- 13-methyl-trans-tetra-dec-2-enoyl-ACP + H+ + NADH → 13-methyl-tetra-decanoyl-ACP + NAD+ in the cytosol. 13-methyl-trans-tetra-dec-2-enoyl-ACPNAD+ oxidoreductase (A-specific), encoded by Pseudomonas_E_sp._S36_bc31__testmultiplegenomes.RAST.CDS.656.
- (R)-3-hydroxy-cis-myristol-7-eoyl-[acyl-carrier protein] → H2O + trans-3-cis-7-myristoleoyl-[acyl-carrier protein] in the cytosol. 3-hydroxyacyl-[acyl-carrier-protein] dehydratase (n-C14:1) (EC 4.2.1.61), encoded by Pseudomonas_E_sp._S36_bc31__testmultiplegenomes.RAST.CDS.2960 or Pseudomonas_E_sp._S36_bc31__testmultiplegenomes.RAST.CDS.5961.
- 14-methyl-3-hydroxy-hexa-decanoyl-ACP → 14-methyl-trans-hexa-dec-2-enoyl-ACP + H2O in the cytosol. 14-methyl-3-hydroxy-hexa-decanoyl-ACP hydro-lyase, encoded by Pseudomonas_E_sp._S36_bc31__testmultiplegenomes.RAST.CDS.2960 or Pseudomonas_E_sp._S36_bc31__testmultiplegenomes.RAST.CDS.5961.
- 14-methyl-trans-hexa-dec-2-enoyl-ACP + H+ + NADH → 14-methyl-hexa-decanoyl-ACP + NAD+ in the cytosol. 14-methyl-trans-hexa-dec-2-enoyl-ACPNAD+ oxidoreductase (A-specific), encoded by Pseudomonas_E_sp._S36_bc31__testmultiplegenomes.RAST.CDS.656.
- 15-methyl-3-hydroxy-hexa-decanoyl-ACP → 15-methyl-trans-hexa-dec-2-enoyl-ACP + H2O in the cytosol. 15-methyl-3-hydroxy-hexa-decanoyl-ACP hydro-lyase, encoded by Pseudomonas_E_sp._S36_bc31__testmultiplegenomes.RAST.CDS.5961 or Pseudomonas_E_sp._S36_bc31__testmultiplegenomes.RAST.CDS.2960.
- 15-methyl-trans-hexa-dec-2-enoyl-ACP + H+ + NADH → 15-methyl-hexa-decanoyl-ACP + NAD+ in the cytosol. 15-methyl-trans-hexa-dec-2-enoyl-ACPNAD+ oxidoreductase (A-specific), encoded by Pseudomonas_E_sp._S36_bc31__testmultiplegenomes.RAST.CDS.656.
- (R)-3-hydroxy-cis-palm-9-eoyl-[acyl-carrier protein] → H2O + trans-3-cis-9-palmitoleoyl-[acyl-carrier protein] in the cytosol. 3-hydroxyacyl-[acyl-carrier-protein] dehydratase (n-C16:1) (EC 4.2.1.61), encoded by Pseudomonas_E_sp._S36_bc31__testmultiplegenomes.RAST.CDS.5961.
- (R)-3-hydroxy-cis-vacc-11-enoyl-[acyl-carrier protein] → H2O + trans-3-cis-11-vacceoyl-[acyl-carrier protein] in the cytosol. 3-hydroxyacyl-[acyl-carrier-protein] dehydratase (n-C18:1) (EC 4.2.1.61), encoded by Pseudomonas_E_sp._S36_bc31__testmultiplegenomes.RAST.CDS.5961.
- 4-methyl-3-hydroxy-hexanoyl-ACP → 4-methyl-trans-hex-2-enoyl-ACP + H2O in the cytosol. 4-methyl-3-hydroxy-hexanoyl-ACP hydro-lyase, encoded by Pseudomonas_E_sp._S36_bc31__testmultiplegenomes.RAST.CDS.2960 or Pseudomonas_E_sp._S36_bc31__testmultiplegenomes.RAST.CDS.5961.
- 4-methyl-trans-hex-2-enoyl-ACP + H+ + NADH → 4-methyl-hexanoyl-ACP + NAD+ in the cytosol. 4-methyl-trans-hex-2-enoyl-ACPNAD+ oxidoreductase (A-specific), encoded by Pseudomonas_E_sp._S36_bc31__testmultiplegenomes.RAST.CDS.656.
- 5-methyl-3-hydroxy-hexanoyl-ACP → 5-methyl-trans-hex-2-enoyl-ACP + H2O in the cytosol. 5-methyl-3-hydroxy-hexanoyl-ACP hydro-lyase, encoded by Pseudomonas_E_sp._S36_bc31__testmultiplegenomes.RAST.CDS.2960 or Pseudomonas_E_sp._S36_bc31__testmultiplegenomes.RAST.CDS.5961.
- 5-methyl-trans-hex-2-enoyl-ACP + H+ + NADH → 5-methyl-hexanoyl-ACP + NAD+ in the cytosol. 5-methyl-trans-hex-2-enoyl-ACPNAD+ oxidoreductase (A-specific), encoded by Pseudomonas_E_sp._S36_bc31__testmultiplegenomes.RAST.CDS.656.
- 6-methyl-3-hydroxy-octanoyl-ACP → 6-methyl-trans-oct-2-enoyl-ACP + H2O in the cytosol. 6-methyl-3-hydroxy-octanoyl-ACP hydro-lyase, encoded by Pseudomonas_E_sp._S36_bc31__testmultiplegenomes.RAST.CDS.5961.
- 6-methyl-trans-oct-2-enoyl-ACP + H+ + NADH → 6-methyl-octanoyl-ACP + NAD+ in the cytosol. 6-methyl-trans-oct-2-enoyl-ACPNAD+ oxidoreductase (A-specific), encoded by Pseudomonas_E_sp._S36_bc31__testmultiplegenomes.RAST.CDS.656.
- 7-methyl-3-hydroxy-octanoyl-ACP → 7-methyl-trans-oct-2-enoyl-ACP + H2O in the cytosol. 7-methyl-3-hydroxy-octanoyl-ACP hydro-lyase, encoded by Pseudomonas_E_sp._S36_bc31__testmultiplegenomes.RAST.CDS.2960 or Pseudomonas_E_sp._S36_bc31__testmultiplegenomes.RAST.CDS.5961.
- 7-methyl-trans-oct-2-enoyl-ACP + H+ + NADH → 7-methyl-octanoyl-ACP + NAD+ in the cytosol. 7-methyl-trans-oct-2-enoyl-ACPNAD+ oxidoreductase (A-specific), encoded by Pseudomonas_E_sp._S36_bc31__testmultiplegenomes.RAST.CDS.656.
- 8-methyl-3-hydroxy-decanoyl-ACP → 8-methyl-trans-dec-2-enoyl-ACP + H2O in the cytosol. 8-methyl-3-hydroxy-decanoyl-ACP hydro-lyase, encoded by Pseudomonas_E_sp._S36_bc31__testmultiplegenomes.RAST.CDS.5961.
- 8-methyl-trans-dec-2-enoyl-ACP + H+ + NADH → 8-methyl-decanoyl-ACP + NAD+ in the cytosol. 8-methyl-trans-dec-2-enoyl-ACPNAD+ oxidoreductase (A-specific), encoded by Pseudomonas_E_sp._S36_bc31__testmultiplegenomes.RAST.CDS.656.
- 9-methyl-3-hydroxy-decanoyl-ACP → 9-methyl-trans-dec-2-enoyl-ACP + H2O in the cytosol. 9-methyl-3-hydroxy-decanoyl-ACP hydro-lyase, encoded by Pseudomonas_E_sp._S36_bc31__testmultiplegenomes.RAST.CDS.5961.
- 9-methyl-trans-dec-2-enoyl-ACP + H+ + NADH → 9-methyl-decanoyl-ACP + NAD+ in the cytosol. 9-methyl-trans-dec-2-enoyl-ACPNAD+ oxidoreductase (A-specific), encoded by Pseudomonas_E_sp._S36_bc31__testmultiplegenomes.RAST.CDS.656.
- FAD + Hexanoyl-CoA (n-C6:0CoA) ⇌ FADH2 + trans-Hex-2-enoyl-CoA in the cytosol. acyl-CoA dehydrogenase (hexanoyl-CoA) (EC 1.3.99.3), encoded by (Pseudomonas_E_sp._S36_bc31__testmultiplegenomes.RAST.CDS.1172 or Pseudomonas_E_sp._S36_bc31__testmultiplegenomes.RAST.CDS.1171) or (Pseudomonas_E_sp._S36_bc31__testmultiplegenomes.RAST.CDS.5290 or Pseudomonas_E_sp._S36_bc31__testmultiplegenomes.RAST.CDS.2783 or Pseudomonas_E_sp._S36_bc31__testmultiplegenomes.RAST.CDS.2199 or Pseudomonas_E_sp._S36_bc31__testmultiplegenomes.RAST.CDS.5994 or Pseudomonas_E_sp._S36_bc31__testmultiplegenomes.RAST.CDS.2399 or Pseudomonas_E_sp._S36_bc31__testmultiplegenomes.RAST.CDS.3905 or Pseudomonas_E_sp._S36_bc31__testmultiplegenomes.RAST.CDS.378 or Pseudomonas_E_sp._S36_bc31__testmultiplegenomes.RAST.CDS.3904 or Pseudomonas_E_sp._S36_bc31__testmultiplegenomes.RAST.CDS.5023) or Pseudomonas_E_sp._S36_bc31__testmultiplegenomes.RAST.CDS.4794.
- (S)-3-Hydroxyhexanoyl-CoA ⇌ H2O + trans-Hex-2-enoyl-CoA in the cytosol. 3-hydroxyacyl-CoA dehydratase (3-hydroxyhexanoyl-CoA) (EC 4.2.1.17, 4.2.1.74), encoded by Pseudomonas_E_sp._S36_bc31__testmultiplegenomes.RAST.CDS.1170 or (Pseudomonas_E_sp._S36_bc31__testmultiplegenomes.RAST.CDS.5586 or Pseudomonas_E_sp._S36_bc31__testmultiplegenomes.RAST.CDS.2274 or Pseudomonas_E_sp._S36_bc31__testmultiplegenomes.RAST.CDS.3864 or Pseudomonas_E_sp._S36_bc31__testmultiplegenomes.RAST.CDS.1644 or Pseudomonas_E_sp._S36_bc31__testmultiplegenomes.RAST.CDS.62).
- FAD + Octanoyl-CoA (n-C8:0CoA) ⇌ FADH2 + trans-Oct-2-enoyl-CoA in the cytosol. acyl-CoA dehydrogenase (octanoyl-CoA) (EC 1.3.3.6, 1.3.8.7, 1.3.8.8), encoded by (Pseudomonas_E_sp._S36_bc31__testmultiplegenomes.RAST.CDS.1172 or Pseudomonas_E_sp._S36_bc31__testmultiplegenomes.RAST.CDS.1171) or (Pseudomonas_E_sp._S36_bc31__testmultiplegenomes.RAST.CDS.5994 or Pseudomonas_E_sp._S36_bc31__testmultiplegenomes.RAST.CDS.2399 or Pseudomonas_E_sp._S36_bc31__testmultiplegenomes.RAST.CDS.3905 or Pseudomonas_E_sp._S36_bc31__testmultiplegenomes.RAST.CDS.378 or Pseudomonas_E_sp._S36_bc31__testmultiplegenomes.RAST.CDS.3904 or Pseudomonas_E_sp._S36_bc31__testmultiplegenomes.RAST.CDS.5023 or Pseudomonas_E_sp._S36_bc31__testmultiplegenomes.RAST.CDS.5290 or Pseudomonas_E_sp._S36_bc31__testmultiplegenomes.RAST.CDS.2199 or Pseudomonas_E_sp._S36_bc31__testmultiplegenomes.RAST.CDS.2783).
- (S)-3-Hydroxyoctanoyl-CoA ⇌ H2O + trans-Oct-2-enoyl-CoA in the cytosol. 3-hydroxyacyl-CoA dehydratase (3-hydroxyoctanoyl-CoA) (EC 4.2.1.17, 4.2.1.74), encoded by (Pseudomonas_E_sp._S36_bc31__testmultiplegenomes.RAST.CDS.3864 or Pseudomonas_E_sp._S36_bc31__testmultiplegenomes.RAST.CDS.2274 or Pseudomonas_E_sp._S36_bc31__testmultiplegenomes.RAST.CDS.5586 or Pseudomonas_E_sp._S36_bc31__testmultiplegenomes.RAST.CDS.62 or Pseudomonas_E_sp._S36_bc31__testmultiplegenomes.RAST.CDS.1644) or Pseudomonas_E_sp._S36_bc31__testmultiplegenomes.RAST.CDS.1170.
- Decanoyl-CoA (n-C10:0CoA) + FAD ⇌ trans-Dec-2-enoyl-CoA + FADH2 in the cytosol. acyl-CoA dehydrogenase (decanoyl-CoA) (EC 1.3.99.3), encoded by (Pseudomonas_E_sp._S36_bc31__testmultiplegenomes.RAST.CDS.1172 or Pseudomonas_E_sp._S36_bc31__testmultiplegenomes.RAST.CDS.1171) or (Pseudomonas_E_sp._S36_bc31__testmultiplegenomes.RAST.CDS.5290 or Pseudomonas_E_sp._S36_bc31__testmultiplegenomes.RAST.CDS.2783 or Pseudomonas_E_sp._S36_bc31__testmultiplegenomes.RAST.CDS.2199 or Pseudomonas_E_sp._S36_bc31__testmultiplegenomes.RAST.CDS.5994 or Pseudomonas_E_sp._S36_bc31__testmultiplegenomes.RAST.CDS.2399 or Pseudomonas_E_sp._S36_bc31__testmultiplegenomes.RAST.CDS.3905 or Pseudomonas_E_sp._S36_bc31__testmultiplegenomes.RAST.CDS.378 or Pseudomonas_E_sp._S36_bc31__testmultiplegenomes.RAST.CDS.3904 or Pseudomonas_E_sp._S36_bc31__testmultiplegenomes.RAST.CDS.5023).
- (S)-3-Hydroxydecanoyl-CoA ⇌ trans-Dec-2-enoyl-CoA + H2O in the cytosol. 3-hydroxyacyl-CoA dehydratase (3-hydroxydecanoyl-CoA) (EC 4.2.1.17, 4.2.1.74), encoded by (Pseudomonas_E_sp._S36_bc31__testmultiplegenomes.RAST.CDS.1644 or Pseudomonas_E_sp._S36_bc31__testmultiplegenomes.RAST.CDS.62 or Pseudomonas_E_sp._S36_bc31__testmultiplegenomes.RAST.CDS.2274 or Pseudomonas_E_sp._S36_bc31__testmultiplegenomes.RAST.CDS.5586 or Pseudomonas_E_sp._S36_bc31__testmultiplegenomes.RAST.CDS.3864) or Pseudomonas_E_sp._S36_bc31__testmultiplegenomes.RAST.CDS.1170.
- Dodecanoyl-CoA (n-C12:0CoA) + FAD ⇌ trans-Dodec-2-enoyl-CoA + FADH2 in the cytosol. acyl-CoA dehydrogenase (dodecanoyl-CoA) (EC 1.3.3.6, 1.3.8.7, 1.3.8.8), encoded by (Pseudomonas_E_sp._S36_bc31__testmultiplegenomes.RAST.CDS.1171 or Pseudomonas_E_sp._S36_bc31__testmultiplegenomes.RAST.CDS.1172) or (Pseudomonas_E_sp._S36_bc31__testmultiplegenomes.RAST.CDS.3904 or Pseudomonas_E_sp._S36_bc31__testmultiplegenomes.RAST.CDS.378 or Pseudomonas_E_sp._S36_bc31__testmultiplegenomes.RAST.CDS.5023 or Pseudomonas_E_sp._S36_bc31__testmultiplegenomes.RAST.CDS.5994 or Pseudomonas_E_sp._S36_bc31__testmultiplegenomes.RAST.CDS.3905 or Pseudomonas_E_sp._S36_bc31__testmultiplegenomes.RAST.CDS.2399 or Pseudomonas_E_sp._S36_bc31__testmultiplegenomes.RAST.CDS.2783 or Pseudomonas_E_sp._S36_bc31__testmultiplegenomes.RAST.CDS.5290 or Pseudomonas_E_sp._S36_bc31__testmultiplegenomes.RAST.CDS.2199).
- (S)-3-Hydroxydodecanoyl-CoA ⇌ trans-Dodec-2-enoyl-CoA + H2O in the cytosol. 3-hydroxyacyl-CoA dehydratase (3-hydroxydodecanoyl-CoA) (EC 4.2.1.17, 4.2.1.74), encoded by (Pseudomonas_E_sp._S36_bc31__testmultiplegenomes.RAST.CDS.62 or Pseudomonas_E_sp._S36_bc31__testmultiplegenomes.RAST.CDS.1644 or Pseudomonas_E_sp._S36_bc31__testmultiplegenomes.RAST.CDS.3864 or Pseudomonas_E_sp._S36_bc31__testmultiplegenomes.RAST.CDS.5586 or Pseudomonas_E_sp._S36_bc31__testmultiplegenomes.RAST.CDS.2274) or Pseudomonas_E_sp._S36_bc31__testmultiplegenomes.RAST.CDS.1170.
- 10-methyl-trans-undec-2-enoyl-ACP + H+ + NADH → 10-methyl-undecanoyl-ACP + NAD+ in the cytosol. 10-methyl-trans-undec-2-enoyl-ACPNAD+ oxidoreductase (A-specific), encoded by Pseudomonas_E_sp._S36_bc31__testmultiplegenomes.RAST.CDS.656.
- 12-methyl-trans-tridec-2-enoyl-ACP + H+ + NADH → 12-methyl-tridecanoyl-ACP + NAD+ in the cytosol. 12-methyl-trans-tridec-2-enoyl-ACPNAD+ oxidoreductase (A-specific), encoded by Pseudomonas_E_sp._S36_bc31__testmultiplegenomes.RAST.CDS.656.
- 14-methyl-trans-pentadec-2-enoyl-ACP + H+ + NADH → 14-methyl-pentadecanoyl-ACP + NAD+ in the cytosol. 14-methyl-trans-pentadec-2-enoyl-ACPNAD+ oxidoreductase (A-specific), encoded by Pseudomonas_E_sp._S36_bc31__testmultiplegenomes.RAST.CDS.656.
- 4-methyl-trans-pent-2-enoyl-ACP + H+ + NADH → 4-methyl-pentanoyl-ACP + NAD+ in the cytosol. 4-methyl-trans-pent-2-enoyl-ACPNAD+ oxidoreductase (A-specific), encoded by Pseudomonas_E_sp._S36_bc31__testmultiplegenomes.RAST.CDS.656.
- 6-methyl-trans-hept-2-enoyl-ACP + H+ + NADH → 6-methyl-heptanoyl-ACP + NAD+ in the cytosol. 6-methyl-trans-hept-2-enoyl-ACPNAD+ oxidoreductase (A-specific), encoded by Pseudomonas_E_sp._S36_bc31__testmultiplegenomes.RAST.CDS.656.
- 8-methyl-trans-non-2-enoyl-ACP + H+ + NADH → 8-methyl-nonanoyl-ACP + NAD+ in the cytosol. 8-methyl-trans-non-2-enoyl-ACPNAD+ oxidoreductase (A-specific), encoded by Pseudomonas_E_sp._S36_bc31__testmultiplegenomes.RAST.CDS.656.
- 2-Methylprop-2-enoyl-CoA + H2O → (S)-3-Hydroxyisobutyryl-CoA in the cytosol. 3-hydroxyacyl-CoA dehydratase (3-hydroxyisobutyryl-CoA) (EC 4.2.1.17), encoded by Pseudomonas_E_sp._S36_bc31__testmultiplegenomes.RAST.CDS.5586 or Pseudomonas_E_sp._S36_bc31__testmultiplegenomes.RAST.CDS.2274 or Pseudomonas_E_sp._S36_bc31__testmultiplegenomes.RAST.CDS.3864 or Pseudomonas_E_sp._S36_bc31__testmultiplegenomes.RAST.CDS.1644 or Pseudomonas_E_sp._S36_bc31__testmultiplegenomes.RAST.CDS.62.
- (S)-3-Hydroxytetradecanoyl-CoA ⇌ H2O + trans-Tetradec-2-enoyl-CoA in the cytosol. 3-hydroxyacyl-CoA dehydratase (3-hydroxytetradecanoyl-CoA) (EC 4.2.1.17, 4.2.1.74), encoded by (Pseudomonas_E_sp._S36_bc31__testmultiplegenomes.RAST.CDS.5586 or Pseudomonas_E_sp._S36_bc31__testmultiplegenomes.RAST.CDS.2274 or Pseudomonas_E_sp._S36_bc31__testmultiplegenomes.RAST.CDS.3864 or Pseudomonas_E_sp._S36_bc31__testmultiplegenomes.RAST.CDS.1644 or Pseudomonas_E_sp._S36_bc31__testmultiplegenomes.RAST.CDS.62) or Pseudomonas_E_sp._S36_bc31__testmultiplegenomes.RAST.CDS.1170.
- FAD + Tetradecanoyl-CoA (n-C14:0CoA) ⇌ FADH2 + trans-Tetradec-2-enoyl-CoA in the cytosol. acyl-CoA dehydrogenase (tetradecanoyl-CoA) (EC 1.3.3.6, 1.3.8.7, 1.3.8.8), encoded by Pseudomonas_E_sp._S36_bc31__testmultiplegenomes.RAST.CDS.3904 or Pseudomonas_E_sp._S36_bc31__testmultiplegenomes.RAST.CDS.378 or Pseudomonas_E_sp._S36_bc31__testmultiplegenomes.RAST.CDS.5023 or Pseudomonas_E_sp._S36_bc31__testmultiplegenomes.RAST.CDS.5994 or Pseudomonas_E_sp._S36_bc31__testmultiplegenomes.RAST.CDS.3905 or Pseudomonas_E_sp._S36_bc31__testmultiplegenomes.RAST.CDS.2399 or Pseudomonas_E_sp._S36_bc31__testmultiplegenomes.RAST.CDS.2199 or Pseudomonas_E_sp._S36_bc31__testmultiplegenomes.RAST.CDS.5290 or Pseudomonas_E_sp._S36_bc31__testmultiplegenomes.RAST.CDS.2783.
- (S)-3-Hydroxyhexadecanoyl-CoA ⇌ H2O + trans-Hexadec-2-enoyl-CoA in the cytosol. 3-hydroxyacyl-CoA dehydratase (3-hydroxyhexadecanoyl-CoA) (EC 4.2.1.17, 4.2.1.74), encoded by (Pseudomonas_E_sp._S36_bc31__testmultiplegenomes.RAST.CDS.1644 or Pseudomonas_E_sp._S36_bc31__testmultiplegenomes.RAST.CDS.62 or Pseudomonas_E_sp._S36_bc31__testmultiplegenomes.RAST.CDS.2274 or Pseudomonas_E_sp._S36_bc31__testmultiplegenomes.RAST.CDS.5586 or Pseudomonas_E_sp._S36_bc31__testmultiplegenomes.RAST.CDS.3864) or Pseudomonas_E_sp._S36_bc31__testmultiplegenomes.RAST.CDS.1170.
- FAD + Palmitoyl-CoA (n-C16:0CoA) ⇌ FADH2 + trans-Hexadec-2-enoyl-CoA in the cytosol. acyl-CoA dehydrogenase (hexadecanoyl-CoA) (EC 1.3.3.6, 1.3.8.7, 1.3.8.8), encoded by (Pseudomonas_E_sp._S36_bc31__testmultiplegenomes.RAST.CDS.1172 or Pseudomonas_E_sp._S36_bc31__testmultiplegenomes.RAST.CDS.1171) or (Pseudomonas_E_sp._S36_bc31__testmultiplegenomes.RAST.CDS.5994 or Pseudomonas_E_sp._S36_bc31__testmultiplegenomes.RAST.CDS.2399 or Pseudomonas_E_sp._S36_bc31__testmultiplegenomes.RAST.CDS.3905 or Pseudomonas_E_sp._S36_bc31__testmultiplegenomes.RAST.CDS.378 or Pseudomonas_E_sp._S36_bc31__testmultiplegenomes.RAST.CDS.3904 or Pseudomonas_E_sp._S36_bc31__testmultiplegenomes.RAST.CDS.5023 or Pseudomonas_E_sp._S36_bc31__testmultiplegenomes.RAST.CDS.5290 or Pseudomonas_E_sp._S36_bc31__testmultiplegenomes.RAST.CDS.2199 or Pseudomonas_E_sp._S36_bc31__testmultiplegenomes.RAST.CDS.2783).
- 2-methylcrotonoyl-CoA(4-) + H2O ⇌ (2S,3S)-3-hydroxy-2-methylbutanoyl-CoA(4-) in the cytosol. 2-Methylprop-2-enoyl-CoA (2-Methylbut-2-enoyl-CoA), encoded by Pseudomonas_E_sp._S36_bc31__testmultiplegenomes.RAST.CDS.2274 or Pseudomonas_E_sp._S36_bc31__testmultiplegenomes.RAST.CDS.5586 or Pseudomonas_E_sp._S36_bc31__testmultiplegenomes.RAST.CDS.3864 or Pseudomonas_E_sp._S36_bc31__testmultiplegenomes.RAST.CDS.1644 or Pseudomonas_E_sp._S36_bc31__testmultiplegenomes.RAST.CDS.62.
- (2S,3S)-3-hydroxy-2-methylbutanoyl-CoA(4-) + NAD+ ⇌ 2-methylacetoacetyl-CoA(4-) + H+ + NADH in the cytosol. 3-hydroxyacyl-CoA dehydrogenase (2-Methylacetoacetyl-CoA) (EC 1.1.1.178, 1.1.1.35), encoded by Pseudomonas_E_sp._S36_bc31__testmultiplegenomes.RAST.CDS.62 or Pseudomonas_E_sp._S36_bc31__testmultiplegenomes.RAST.CDS.2274 or Pseudomonas_E_sp._S36_bc31__testmultiplegenomes.RAST.CDS.3864.
- ATP + CoA + tetradecanoate (n-C14:0) → AMP + Diphosphate + Tetradecanoyl-CoA (n-C14:0CoA) in the cytosol. Fatty-Acid- Coenzyme A Ligase (Tetradecanoate), encoded by Pseudomonas_E_sp._S36_bc31__testmultiplegenomes.RAST.CDS.5698 or Pseudomonas_E_sp._S36_bc31__testmultiplegenomes.RAST.CDS.5968 or Pseudomonas_E_sp._S36_bc31__testmultiplegenomes.RAST.CDS.5699.
- ATP + CoA + Hexadecanoate (n-C16:0) → AMP + Palmitoyl-CoA (n-C16:0CoA) + Diphosphate in the cytosol. C160 Fatty Acid Activation, encoded by Pseudomonas_E_sp._S36_bc31__testmultiplegenomes.RAST.CDS.5699 or Pseudomonas_E_sp._S36_bc31__testmultiplegenomes.RAST.CDS.5968 or Pseudomonas_E_sp._S36_bc31__testmultiplegenomes.RAST.CDS.5698.
- ATP + CoA + Hexadecenoate (n-C16:1) ⇌ AMP + Hexadecenoyl-CoA (n-C16:1CoA) + Diphosphate in the cytosol. Fatty-Acid- Coenzyme A Ligase (Hexadecenoate), encoded by Pseudomonas_E_sp._S36_bc31__testmultiplegenomes.RAST.CDS.5698 or Pseudomonas_E_sp._S36_bc31__testmultiplegenomes.RAST.CDS.5968 or Pseudomonas_E_sp._S36_bc31__testmultiplegenomes.RAST.CDS.5699.